ROS detoxification in Burkholderia cepacia GG4
Subsystem of AGORA 1.03 Burkholderia cepacia GG4, a genome-scale metabolic model of Burkholderia cepacia GG4. It holds 3 reactions and 6 genes.

1. Superoxide Dismutase, EC 1.15.1.1
   2 proton + 2 superoxide => Hydrogen peroxide + O2  (cytosol)
   Genes: g.23290.CDS.1211

2. hydrogen peroxide reductase (thioredoxin), EC 1.11.1.15, 1.11.1.16
   Hydrogen peroxide + Reduced thioredoxin => 2 Water + Oxidized thioredoxin  (cytosol)
   Genes: g.23290.CDS.1622 or g.23290.CDS.5588

3. Hydrogen-Peroxide:Hydrogen-Peroxide Oxidoreductase Ec:1.11.1.6
   2 Hydrogen peroxide => 2 Water + O2  (cytosol)
   Genes: (g.23290.CDS.2741 or g.23290.CDS.918 or g.23290.CDS.4072) or (g.23290.CDS.918 or g.23290.CDS.4072 or g.23290.CDS.2741)